# Quorum sensing - Paraburkholderia sp. PGU19
KEGG pathway papg02024
Organism: Paraburkholderia sp. PGU19 (Prokaryotes > Bacteria > Betaproteobacteria > Burkholderiales)
The steps and any description are KEGG's general ones. This genome's genes are matched to them by orthology.
Only part of this genome's gene assignments is listed here.
Class: Cellular Processes > Cellular community - prokaryotes

## Genes
aroG (PPGU19_028810): 3-deoxy-7-phosphoheptulonate synthase [K01626; EC 2.5.1.54]
trpE (PPGU19_030720): anthranilate synthase component I [K01657; EC 4.1.3.27]
trpG (PPGU19_030730): anthranilate synthase component II [K01658; EC 4.1.3.27]
fadD_1 (PPGU19_020170): long-chain-fatty-acid---CoA ligase [K01897; EC 6.2.1.3]
fadD_2 (PPGU19_030570): long-chain-fatty-acid---CoA ligase [K01897; EC 6.2.1.3]
PPGU19_067290: ABC transporter ATP-binding protein [K02052]
PPGU19_002450: spermidine/putrescine ABC transporter permease [K02053]
PPGU19_064230: ABC transporter permease [K02053]
PPGU19_082660: ABC transporter permease [K02053]
PPGU19_002440: ABC transporter [K02054]
PPGU19_037960: hypothetical protein [K02054]
PPGU19_055800: ABC transporter permease [K02054]
PPGU19_067260: ABC transporter permease [K02054]
PPGU19_091770: ABC transporter permease [K02054]
secE (PPGU19_032320): preprotein translocase subunit SecE [K03073]
secG (PPGU19_022770): preprotein translocase subunit SecG [K03075]
ftsY (PPGU19_003220): fused signal recognition particle receptor [K03110]
yajC (PPGU19_028980): preprotein translocase subunit YajC [K03210]
oppA (PPGU19_050590): oligopeptide transport system substrate-binding protein [K15580]
oppD (PPGU19_050620): oligopeptide transport system ATP-binding protein [K15583]
